One subsystem of metacyc_16_0_correct_with_REVERSE (sthiele/pyasp), a genome-scale metabolic model of an organism or community that the file does not name: 14 reactions.
The model file names no subsystems; reactions are grouped by the subsystem or pathway that their identifiers have in BiGG, VMH, KEGG or MetaCyc, so a group may be only a fragment of its pathway.

1. RXN-11721
   prephenate: C10H8O6 + a reduced electron acceptor: -> dehydroprephenate: C10H10O6 + an oxidized electron acceptor:  (CCO-CYTOSOL)

2. dehydroprephenate dehydratase (decarboxylating)
   H+: H + dehydroprephenate: C10H10O6 -> 3-(cyclohexa-1,3-dien-1-yl)-2-oxopropanoate: C9H9O3 + CO2: CO2 + H2O: H2O  (CCO-CYTOSOL)

3. chloroethylmalonyl-CoA dehydrogenase (decarboxylating)
   4-chloro-crotonyl-CoA: C25H35N7O17P3SCl + CO2: CO2 + NADH: C21H27N7O14P2 -> chloroethylmalonyl-CoA: C26H36N7O19P3SCl + NAD+: C21H26N7O14P2  (CCO-CYTOSOL)

4. salinosporamide A synthase
   acetyl-CoA: C23H34N7O17P3S + chloroethylmalonyl-CoA: C26H36N7O19P3SCl + L-3-cyclohex-2+-enylalanine: C9H15NO2 -> salinosporamide A: C15H20NO4Cl + 2 coenzyme A: C21H32N7O16P3S + CO2: CO2  (CCO-CYTOSOL)

5. 5-chloro-4-hydroxy-2-oxopentanoate decarboxylase (acylating)
   5-chloro-4-hydroxy-2-oxopentanoate: C5H6O4Cl + coenzyme A: C21H32N7O16P3S + an oxidized ferredoxin: -> 4-chloro-3-hydroxybutyryl-CoA: C25H37N7O18P3SCl + CO2: CO2 + a reduced ferredoxin:  (CCO-CYTOSOL)

6. 4-chloro-3-hydroxybutyryl-CoA dehydratase
   4-chloro-3-hydroxybutyryl-CoA: C25H37N7O18P3SCl -> 4-chloro-crotonyl-CoA: C25H35N7O17P3SCl + H2O: H2O  (CCO-CYTOSOL)

7. RXN-11713
   5-chloro-5-deoxy-D-ribono-gamma-lactone: C5H7O4Cl + H2O: H2O -> H+: H + 5-chloro-5-deoxy-D-ribonate: C5H8O5Cl  (CCO-CYTOSOL)

8. 5-chloro-5-deoxy-D-ribonate dehydratase
   5-chloro-5-deoxy-D-ribonate: C5H8O5Cl -> 5-chloro-4-hydroxy-2-oxopentanoate: C5H6O4Cl + H2O: H2O  (CCO-CYTOSOL)

9. 5-chloro-5-deoxyribose 1 phosphate phosphatase
   5-chloro-5-deoxyribose 1-phosphate: C5H8O7PCl + H2O: H2O -> 5-chloro-5-deoxy-D-ribose: C5H9O4Cl + phosphate: HO4P  (CCO-CYTOSOL)

10. 5-chloro-5-deoxy-D-ribose-1-dehydrogenase
   5-chloro-5-deoxy-D-ribose: C5H9O4Cl + NAD+: C21H26N7O14P2 -> 5-chloro-5-deoxy-D-ribono-gamma-lactone: C5H7O4Cl + NADH: C21H27N7O14P2 + H+: H  (CCO-CYTOSOL)

11. chloro-purine nucleoside phosphorylase
   5+-deoxy-5+-chloroadenosine: C10H12N5O3Cl + phosphate: HO4P -> 5-chloro-5-deoxyribose 1-phosphate: C5H8O7PCl + adenine: C5H5N5  (CCO-CYTOSOL)

12. 3-(cyclohexa-1,3-dien-1-yl)-2-oxopropanoate reductase
   3-(cyclohexa-1,3-dien-1-yl)-2-oxopropanoate: C9H9O3 + a reduced electron acceptor: -> 3-[(1S)-cyclohex-3-en-1-yl)]-2-oxopropanoate: C9H11O3 + an oxidized electron acceptor:  (CCO-CYTOSOL)

13. 3-[(1S)-cyclohex-3-en-1-yl)]-2-oxopropanoate aminotransferase
   3-[(1S)-cyclohex-3-en-1-yl)]-2-oxopropanoate: C9H11O3 + an aminated amine donor: -> L-3-cyclohex-2+-enylalanine: C9H15NO2 + a deaminated amine donor:  (CCO-CYTOSOL)

14. 5'-chloro-5'-deoxyadenosine synthase
   S-adenosyl-L-methionine: C15H23N6O5S + chloride: Cl <-> 5+-deoxy-5+-chloroadenosine: C10H12N5O3Cl + L-methionine: C5H11NO2S  (CCO-CYTOSOL)

Subsystem: salinosporamide A biosynthesis